Reactions with no subsystem in Clostridium sp. MD294 (part 2 of 2)
Subsystem of Clostridium_sp__ASF356_SEED_model (gregmedlock/bagm), a genome-scale metabolic model of Clostridium sp. MD294. It holds 293 reactions and 185 genes.

- Diglucosyl-1,2 dianteisoheptadecanoylglycerol + 24 CDPglycerol → Anteisoheptadecanoyllipoteichoic acid (n=24), linked, unsubstituted + 24 CMP + 24 H+ in the cytosol_0. anteisoheptadecanoyl-lipoteichoic acid synthesis (n=24), linked, unsubstituted (EC 2.7.8.12), encoded by unknown gene.
- Anteisoheptadecanoyllipoteichoic acid (n=24), linked, unsubstituted + 24 UDP-glucose → Anteisoheptadecanoyllipoteichoic acid (n=24), linked, glucose substituted + 24 UDP in the cytosol_0. anteisoheptadecanoyl-lipoteichoic acid synthesis (n=24), linked, glucose substituted (EC 2.4.1.52), encoded by unknown gene.
- Anteisoheptadecanoyllipoteichoic acid (n=24), linked, unsubstituted + 24 UDP-N-acetylglucosamine → Anteisoheptadecanoyllipoteichoic acid (n=24), linked, N-acetyl-D-glucosamine + 24 UDP in the cytosol_0. anteisoheptadecanoyl-lipoteichoic acid synthesis (n=24), linked, N-acetylglucosamine substituted (EC 2.7.8.-), encoded by unknown gene.
- 24 D-Alanine + Anteisoheptadecanoyllipoteichoic acid (n=24), linked, unsubstituted + 24 ATP → 24 AMP + Anteisoheptadecanoyllipoteichoic acid (n=24), linked, D-alanine substituted + 48 H+ + 24 PPi in the cytosol_0. anteisoheptadecanoyl-lipoteichoic acid synthesis (n=24), unlinked, D-alanine substituted, encoded by unknown gene.
- CoA + 2 H+ + 12-methyl-tetra-decanoyl-ACP ⇌ fa4coa + ACP in the cytosol_0. 12-methyl-tetra-decanoyl-ACP:[acyl-carrier-protein] transferase (EC 2.3.1.0), encoded by fig|97138.36.peg.1811.
- fa4coa + 1-anteisopentadecanoyl-sn-glycerol 3-phosphate → CoA + H+ + 1,2-dianteisopentadecanoyl-sn-glycerol 3-phosphate in the cytosol_0. anteisopentadecanoyl-1-acylglycerol-3-phosphate O-acyltransferase (EC 2.3.1.51), encoded by fig|97138.36.peg.2624.
- CTP + 1,2-dianteisopentadecanoyl-sn-glycerol 3-phosphate ⇌ PPi + H+ + CDP-1,2-dianteisopentadecanoylglycerol in the cytosol_0. anteisopentadecanoyl-phosphatidate cytidylyltransferase (EC 2.7.7.41), encoded by fig|97138.36.peg.2040.
- CoA + 2 H+ + 12-methyl-tridecanoyl-ACP ⇌ fa1coa + ACP in the cytosol_0. 12-methyl-tridecanoyl-ACP:[acyl-carrier-protein] transferase (EC 2.3.1.0), encoded by fig|97138.36.peg.1811.
- fa1coa + 1-isotetradecanoyl-sn-glycerol 3-phosphate → CoA + H+ + 1,2-diisotetradecanoyl-sn-glycerol 3-phosphate in the cytosol_0. isotetradecanoyl-1-acylglycerol-3-phosphate O-acyltransferase (EC 2.3.1.51), encoded by fig|97138.36.peg.2624.
- CTP + 1,2-diisotetradecanoyl-sn-glycerol 3-phosphate ⇌ PPi + H+ + CDP-1,2-diisotetradecanoylglycerol in the cytosol_0. isotetradecanoyl-phosphatidate cytidylyltransferase (EC 2.7.7.41), encoded by fig|97138.36.peg.2040.
- CoA + 2 H+ + 15-methyl-hexa-decanoyl-ACP ⇌ fa11coa + ACP in the cytosol_0. 15-methyl-hexa-decanoyl-ACP:[acyl-carrier-protein] transferase (EC 2.3.1.0), encoded by fig|97138.36.peg.1811.
- CoA + 2 H+ + 14-methyl-pentadecanoyl-ACP ⇌ fa6coa + ACP in the cytosol_0. 14-methyl-pentadecanoyl-ACP:[acyl-carrier-protein] transferase (EC 2.3.1.0), encoded by fig|97138.36.peg.1811.
- fa6coa + 1-isohexadecanoyl-sn-glycerol 3-phosphate → CoA + H+ + 1,2-diisohexadecanoyl-sn-glycerol 3-phosphate in the cytosol_0. isohexadecanoyl-1-acylglycerol-3-phosphate O-acyltransferase (EC 2.3.1.51), encoded by fig|97138.36.peg.2624.
- CTP + 1,2-diisohexadecanoyl-sn-glycerol 3-phosphate ⇌ PPi + H+ + CDP-1,2-diisohexadecanoylglycerol in the cytosol_0. isohexadecanoyl-phosphatidate cytidylyltransferase (EC 2.7.7.41), encoded by fig|97138.36.peg.2040.
- Isovaleryl-CoA + ACP ⇌ CoA + H+ + isovaleryl-ACP in the cytosol_0. 3-methylbutanoyl-CoA:[acyl-carrier-protein] transferase (EC 2.3.1.0), encoded by fig|97138.36.peg.1811.
- Malonyl-acyl-carrierprotein- + isovaleryl-ACP → CO2 + ACP + 5-methyl-3-oxo-hexanoyl-ACP in the cytosol_0. 3-methylbutanoyl-ACP:malonyl-[acyl-carrier-protein] C-acyltransferase (decarboxylating) (EC 2.3.1.0), encoded by fig|97138.36.peg.1814 and fig|97138.36.peg.1809.
- H+ + 5-methyl-3-oxo-hexanoyl-ACP + NADPH → 5-methyl-3-hydroxy-hexanoyl-ACP + NADP in the cytosol_0. 5-methyl-3-oxo-hexanoyl-ACP:NADP+ oxidoreductase (EC 1.1.1.0), encoded by unknown gene.
- 5-methyl-3-hydroxy-hexanoyl-ACP → H2O + 5-methyl-trans-hex-2-enoyl-ACP in the cytosol_0. 5-methyl-3-hydroxy-hexanoyl-ACP hydro-lyase (EC 4.2.1.0), encoded by unknown gene.
- 5-methyl-trans-hex-2-enoyl-ACP + H+ + NADPH → NADP + 5-methyl-hexanoyl-ACP in the cytosol_0. 5-methyl-trans-hex-2-enoyl-ACP:NADP+ oxidoreductase (A-specific) (EC 1.3.1.0), encoded by unknown gene.
- Malonyl-acyl-carrierprotein- + 5-methyl-hexanoyl-ACP → CO2 + ACP + 7-methyl-3-oxo-octanoyl-ACP in the cytosol_0. 5-methyl-hexanoyl-ACP:malonyl-[acyl-carrier-protein] C-acyltransferase (decarboxylating) (EC 2.3.1.0), encoded by fig|97138.36.peg.1814 and fig|97138.36.peg.1809.
- 7-methyl-3-oxo-octanoyl-ACP + NADPH + H+ → NADP + 7-methyl-3-hydroxy-octanoyl-ACP in the cytosol_0. 7-methyl-3-oxo-octanoyl-ACP:NADP+ oxidoreductase (EC 1.1.1.0), encoded by unknown gene.
- 7-methyl-3-hydroxy-octanoyl-ACP → 7-methyl-trans-oct-2-enoyl-ACP + H2O in the cytosol_0. 7-methyl-3-hydroxy-octanoyl-ACP hydro-lyase (EC 4.2.1.0), encoded by unknown gene.
- H+ + 7-methyl-trans-oct-2-enoyl-ACP + NADPH → 7-methyl-octanoyl-ACP + NADP in the cytosol_0. 7-methyl-trans-oct-2-enoyl-ACP:NADP+ oxidoreductase (A-specific) (EC 1.3.1.0), encoded by unknown gene.
- Malonyl-acyl-carrierprotein- + 7-methyl-octanoyl-ACP → CO2 + ACP + 9-methyl-3-oxo-decanoyl-ACP in the cytosol_0. 7-methyl-octanoyl-ACP:malonyl-[acyl-carrier-protein] C-acyltransferase (decarboxylating) (EC 2.3.1.0), encoded by fig|97138.36.peg.1814 and fig|97138.36.peg.1809.
- H+ + NADPH + 9-methyl-3-oxo-decanoyl-ACP → 9-methyl-3-hydroxy-decanoyl-ACP + NADP in the cytosol_0. 9-methyl-3-oxo-decanoyl-ACP:NADP+ oxidoreductase (EC 1.1.1.0), encoded by unknown gene.
- 9-methyl-3-hydroxy-decanoyl-ACP → 9-methyl-trans-dec-2-enoyl-ACP + H2O in the cytosol_0. 9-methyl-3-hydroxy-decanoyl-ACP hydro-lyase (EC 4.2.1.0), encoded by unknown gene.
- NADH + H+ + 9-methyl-trans-dec-2-enoyl-ACP → 9-methyl-decanoyl-ACP + NAD in the cytosol_0. 9-methyl-trans-dec-2-enoyl-ACP:NAD+ oxidoreductase (A-specific) (EC 1.3.1.0), encoded by unknown gene.
- Malonyl-acyl-carrierprotein- + 9-methyl-decanoyl-ACP → CO2 + ACP + 11-methyl-3-oxo-dodecanoyl-ACP in the cytosol_0. 9-methyl-decanoyl-ACP:malonyl-[acyl-carrier-protein] C-acyltransferase (decarboxylating) (EC 2.3.1.0), encoded by fig|97138.36.peg.1809 and fig|97138.36.peg.1814.
- H+ + NADPH + 11-methyl-3-oxo-dodecanoyl-ACP → 11-methyl-3-hydroxy-dodecanoyl-ACP + NADP in the cytosol_0. 11-methyl-3-oxo-dodecanoyl-ACP:NADP+ oxidoreductase (EC 1.1.1.0), encoded by unknown gene.
- 11-methyl-3-hydroxy-dodecanoyl-ACP → 11-methyl-trans-dodec-2-enoyl-ACP + H2O in the cytosol_0. 11-methyl-3-hydroxy-dodecanoyl-ACP hydro-lyase (EC 4.2.1.0), encoded by unknown gene.
- H+ + 11-methyl-trans-dodec-2-enoyl-ACP + NADH → 11-methyl-dodecanoyl-ACP + NAD in the cytosol_0. 11-methyl-trans-dodec-2-enoyl-ACP:NAD+ oxidoreductase (A-specific) (EC 1.3.1.0), encoded by unknown gene.
- Malonyl-acyl-carrierprotein- + 11-methyl-dodecanoyl-ACP → CO2 + ACP + 13-methyl-3-oxo-tetra-decanoyl-ACP in the cytosol_0. 11-methyl-dodecanoyl-ACP:malonyl-[acyl-carrier-protein] C-acyltransferase (decarboxylating) (EC 2.3.1.0), encoded by fig|97138.36.peg.1814 and fig|97138.36.peg.1809.
- 13-methyl-3-oxo-tetra-decanoyl-ACP + H+ + NADPH → NADP + 13-methyl-3-hydroxy-tetra-decanoyl-ACP in the cytosol_0. 13-methyl-3-oxo-tetra-decanoyl-ACP:NADP+ oxidoreductase (EC 1.1.1.0), encoded by unknown gene.
- 13-methyl-3-hydroxy-tetra-decanoyl-ACP → 13-methyl-trans-tetra-dec-2-enoyl-ACP + H2O in the cytosol_0. 13-methyl-3-hydroxy-tetra-decanoyl-ACP hydro-lyase (EC 4.2.1.0), encoded by unknown gene.
- 13-methyl-trans-tetra-dec-2-enoyl-ACP + NADH + H+ → NAD + 13-methyl-tetra-decanoyl-ACP in the cytosol_0. 13-methyl-trans-tetra-dec-2-enoyl-ACP:NAD+ oxidoreductase (A-specific) (EC 1.3.1.0), encoded by unknown gene.
- Malonyl-acyl-carrierprotein- + 13-methyl-tetra-decanoyl-ACP → CO2 + ACP + 15-methyl-3-oxo-hexa-decanoyl-ACP in the cytosol_0. 13-methyl-tetra-decanoyl-ACP:malonyl-[acyl-carrier-protein] C-acyltransferase (decarboxylating) (EC 2.3.1.0), encoded by fig|97138.36.peg.1814 and fig|97138.36.peg.1809.
- NADPH + H+ + 15-methyl-3-oxo-hexa-decanoyl-ACP → 15-methyl-3-hydroxy-hexa-decanoyl-ACP + NADP in the cytosol_0. 15-methyl-3-oxo-hexa-decanoyl-ACP:NADP+ oxidoreductase (EC 1.1.1.0), encoded by unknown gene.
- 15-methyl-3-hydroxy-hexa-decanoyl-ACP → 15-methyl-trans-hexa-dec-2-enoyl-ACP + H2O in the cytosol_0. 15-methyl-3-hydroxy-hexa-decanoyl-ACP hydro-lyase (EC 4.2.1.0), encoded by unknown gene.
- 15-methyl-trans-hexa-dec-2-enoyl-ACP + H+ + NADPH → NADP + 15-methyl-hexa-decanoyl-ACP in the cytosol_0. 15-methyl-trans-hexa-dec-2-enoyl-ACP:NADP+ oxidoreductase (A-specific) (EC 1.3.1.0), encoded by unknown gene.
- NADPH + H+ + 4-methyl-3-oxo-hexanoyl-ACP → 4-methyl-3-hydroxy-hexanoyl-ACP + NADP in the cytosol_0. 4-methyl-3-oxo-hexanoyl-ACP:NADP+ oxidoreductase (EC 1.1.1.0), encoded by unknown gene.
- 4-methyl-3-hydroxy-hexanoyl-ACP → H2O + 4-methyl-trans-hex-2-enoyl-ACP in the cytosol_0. 4-methyl-3-hydroxy-hexanoyl-ACP hydro-lyase (EC 4.2.1.0), encoded by unknown gene.
- NADPH + 4-methyl-trans-hex-2-enoyl-ACP + H+ → NADP + 4-methyl-hexanoyl-ACP in the cytosol_0. 4-methyl-trans-hex-2-enoyl-ACP:NADP+ oxidoreductase (A-specific) (EC 1.3.1.0), encoded by unknown gene.
- Malonyl-acyl-carrierprotein- + 4-methyl-hexanoyl-ACP → CO2 + ACP + 6-methyl-3-oxo-octanoyl-ACP in the cytosol_0. 4-methyl-hexanoyl-ACP:malonyl-[acyl-carrier-protein] C-acyltransferase (decarboxylating) (EC 2.3.1.0), encoded by fig|97138.36.peg.1809 and fig|97138.36.peg.1814.
- 6-methyl-3-oxo-octanoyl-ACP + H+ + NADPH → NADP + 6-methyl-3-hydroxy-octanoyl-ACP in the cytosol_0. 6-methyl-3-oxo-octanoyl-ACP:NADP+ oxidoreductase (EC 1.1.1.0), encoded by unknown gene.
- 6-methyl-3-hydroxy-octanoyl-ACP → 6-methyl-trans-oct-2-enoyl-ACP + H2O in the cytosol_0. 6-methyl-3-hydroxy-octanoyl-ACP hydro-lyase (EC 4.2.1.0), encoded by unknown gene.
- 6-methyl-trans-oct-2-enoyl-ACP + NADH + H+ → 6-methyl-octanoyl-ACP + NAD in the cytosol_0. 6-methyl-trans-oct-2-enoyl-ACP:NAD+ oxidoreductase (A-specific) (EC 1.3.1.0), encoded by unknown gene.
- Malonyl-acyl-carrierprotein- + 6-methyl-octanoyl-ACP → CO2 + ACP + 8-methyl-3-oxo-decanoyl-ACP in the cytosol_0. 6-methyl-octanoyl-ACP:malonyl-[acyl-carrier-protein] C-acyltransferase (decarboxylating) (EC 2.3.1.0), encoded by fig|97138.36.peg.1814 and fig|97138.36.peg.1809.
- H+ + NADPH + 8-methyl-3-oxo-decanoyl-ACP → 8-methyl-3-hydroxy-decanoyl-ACP + NADP in the cytosol_0. 8-methyl-3-oxo-decanoyl-ACP:NADP+ oxidoreductase (EC 1.1.1.0), encoded by unknown gene.
- 8-methyl-3-hydroxy-decanoyl-ACP → H2O + 8-methyl-trans-dec-2-enoyl-ACP in the cytosol_0. 8-methyl-3-hydroxy-decanoyl-ACP hydro-lyase (EC 4.2.1.0), encoded by unknown gene.
- H+ + NADH + 8-methyl-trans-dec-2-enoyl-ACP → 8-methyl-decanoyl-ACP + NAD in the cytosol_0. 8-methyl-trans-dec-2-enoyl-ACP:NAD+ oxidoreductase (A-specific) (EC 1.3.1.0), encoded by unknown gene.
- Malonyl-acyl-carrierprotein- + 8-methyl-decanoyl-ACP → CO2 + ACP + 10-methyl-3-oxo-dodecanoyl-ACP in the cytosol_0. 8-methyl-decanoyl-ACP:malonyl-[acyl-carrier-protein] C-acyltransferase (decarboxylating) (EC 2.3.1.0), encoded by fig|97138.36.peg.1814 and fig|97138.36.peg.1809.
- H+ + NADPH + 10-methyl-3-oxo-dodecanoyl-ACP → 10-methyl-3-hydroxy-dodecanoyl-ACP + NADP in the cytosol_0. 10-methyl-3-oxo-dodecanoyl-ACP:NADP+ oxidoreductase (EC 1.1.1.0), encoded by unknown gene.
- 10-methyl-3-hydroxy-dodecanoyl-ACP → H2O + 10-methyl-trans-dodec-2-enoyl-ACP in the cytosol_0. 10-methyl-3-hydroxy-dodecanoyl-ACP hydro-lyase (EC 4.2.1.0), encoded by unknown gene.
- NADPH + H+ + 10-methyl-trans-dodec-2-enoyl-ACP → NADP + 10-methyl-dodecanoyl-ACP in the cytosol_0. 10-methyl-trans-dodec-2-enoyl-ACP:NADP+ oxidoreductase (A-specific) (EC 1.3.1.0), encoded by unknown gene.
- Malonyl-acyl-carrierprotein- + 10-methyl-dodecanoyl-ACP → CO2 + ACP + 12-methyl-3-oxo-tetra-decanoyl-ACP in the cytosol_0. 10-methyl-dodecanoyl-ACP:malonyl-[acyl-carrier-protein] C-acyltransferase (decarboxylating) (EC 2.3.1.0), encoded by fig|97138.36.peg.1809 and fig|97138.36.peg.1814.
- NADPH + 12-methyl-3-oxo-tetra-decanoyl-ACP + H+ → 12-methyl-3-hydroxy-tetra-decanoyl-ACP + NADP in the cytosol_0. 12-methyl-3-oxo-tetra-decanoyl-ACP:NADP+ oxidoreductase (EC 1.1.1.0), encoded by unknown gene.
- 12-methyl-3-hydroxy-tetra-decanoyl-ACP → 12-methyl-trans-tetra-dec-2-enoyl-ACP + H2O in the cytosol_0. 12-methyl-3-hydroxy-tetra-decanoyl-ACP hydro-lyase (EC 4.2.1.0), encoded by unknown gene.
- H+ + NADH + 12-methyl-trans-tetra-dec-2-enoyl-ACP → 12-methyl-tetra-decanoyl-ACP + NAD in the cytosol_0. 12-methyl-trans-tetra-dec-2-enoyl-ACP:NAD+ oxidoreductase (A-specific) (EC 1.3.1.0), encoded by unknown gene.
- Malonyl-acyl-carrierprotein- + 12-methyl-tetra-decanoyl-ACP → CO2 + ACP + 14-methyl-3-oxo-hexa-decanoyl-ACP in the cytosol_0. 12-methyl-tetra-decanoyl-ACP:malonyl-[acyl-carrier-protein] C-acyltransferase (decarboxylating) (EC 2.3.1.0), encoded by fig|97138.36.peg.1814 and fig|97138.36.peg.1809.
- 14-methyl-3-oxo-hexa-decanoyl-ACP + NADPH + H+ → NADP + 14-methyl-3-hydroxy-hexa-decanoyl-ACP in the cytosol_0. 14-methyl-3-oxo-hexa-decanoyl-ACP:NADP+ oxidoreductase (EC 1.1.1.0), encoded by unknown gene.
- 14-methyl-3-hydroxy-hexa-decanoyl-ACP → 14-methyl-trans-hexa-dec-2-enoyl-ACP + H2O in the cytosol_0. 14-methyl-3-hydroxy-hexa-decanoyl-ACP hydro-lyase (EC 4.2.1.0), encoded by unknown gene.
- H+ + 14-methyl-trans-hexa-dec-2-enoyl-ACP + NADPH → 14-methyl-hexa-decanoyl-ACP + NADP in the cytosol_0. 14-methyl-trans-hexa-dec-2-enoyl-ACP:NADP+ oxidoreductase (A-specific) (EC 1.3.1.0), encoded by unknown gene.
- → DNA replication in the cytosol_0. DNA replication, encoded by fig|97138.36.peg.4 and unknown gene and fig|97138.36.peg.7 and fig|97138.36.peg.555 and fig|97138.36.peg.1026 and (fig|97138.36.peg.613 or fig|97138.36.peg.2307 or fig|97138.36.peg.2582) and fig|97138.36.peg.377 and fig|97138.36.peg.2213 and unknown genes and fig|97138.36.peg.578 and unknown gene and (fig|97138.36.peg.507 or fig|97138.36.peg.1863) and fig|97138.36.peg.8 and fig|97138.36.peg.2212 and unknown gene and fig|97138.36.peg.2033 and fig|97138.36.peg.306 and unknown genes and fig|97138.36.peg.3 and fig|97138.36.peg.1369.
- ATP + Guanidinoethyl methyl phosphate ⇌ ADP + H+ + N'-Phosphoguanidinoethyl methyl phosphate in the cytosol_0. ATP:guanidinoethyyl-methyl-phosphate phosphotransferase (EC 2.7.3.7), encoded by fig|97138.36.peg.695.
- H2O + Deoxylimonate ⇌ H+ + Deoxylimononic acid D-ring-lactone in the cytosol_0. Deoxylimonate A-ring-lactonohydrolase (EC 3.1.1.46), encoded by fig|97138.36.peg.1434.
- H+ + Myristoyl-ACP + 1-tetradecanoyl-sn-glycerol 3-phosphate → ACP + 1,2-ditetradecanoyl-sn-glycerol 3-phosphate in the cytosol_0. 1-tetradecanoyl-sn-glycerol 3-phosphate O-acyltransferase (n-C14:0) (EC 2.3.1.51), encoded by fig|97138.36.peg.2624.
- CMP-N-acetylneuraminate + GT1a ⇌ CMP + H+ + GQ1 in the cytosol_0. rxn03463 (EC 2.4.99.8), encoded by fig|97138.36.peg.2434.
- ATP + Nucleoside phosphate ⇌ ADP + NDP in the cytosol_0. ATP:nucleoside-phosphate phosphotransferase (EC 2.7.4.4), encoded by fig|97138.36.peg.576.
- H2S2O3 + O-Acetyl-L-serine + trdrd → Acetate + H+ + Sulfite + L-Cysteine + trdox in the cytosol_0. O3 acetyl L serine thiosulfate 2 amino 2 carboxyethyltransferase reducing L cysteine forming (EC 2.5.1.47, 2.5.1.49), encoded by fig|97138.36.peg.1504.
- CMP-N-acetylneuraminate + GD1a ⇌ CMP + H+ + GT1b in the cytosol_0. rxn03185 (EC 2.4.99.8), encoded by fig|97138.36.peg.2434.
- NAD + (R)-Mandelate ⇌ NADH + H+ + Benzoylformate in the cytosol_0. rxn02687 (EC 1.1.1.379, 1.2.1.-), encoded by fig|97138.36.peg.1666.
- Malonyl-acyl-carrierprotein- + 4-methyl-pentanoyl-ACP → CO2 + ACP + 6-methyl-3-oxo-heptanoyl-ACP in the cytosol_0. 4-methyl-pentanoyl-ACP:malonyl-[acyl-carrier-protein] C-acyltransferase (decarboxylating) (EC 2.3.1.0), encoded by fig|97138.36.peg.1814 and fig|97138.36.peg.1809.
- NADH + 2 H+ + Riboflavin ⇌ NAD + Reduced riboflavin in the cytosol_0. reduced riboflavin NAD plus oxidoreductase (EC 1.5.1.30, 1.5.1.41), encoded by fig|97138.36.peg.244.
- NAD + TTP ⇌ NADP + H+ + dTDP in the cytosol_0. NAD kinase (dTTP) (EC 2.7.1.23), encoded by fig|97138.36.peg.2430.
- H2O + gly-pro-L → Glycine + L-Proline in the cytosol_0. methionyl aminopeptidase, encoded by fig|97138.36.peg.1690 or fig|97138.36.peg.2385.
- H+ + Dodecanoyl-ACP + 1-dodecanoyl-sn-glycerol 3-phosphate → ACP + 1,2-didodecanoyl-sn-glycerol 3-phosphate in the cytosol_0. 1-tetradecanoyl-sn-glycerol 3-phosphate O-acyltransferase (n-C12:0) (EC 2.3.1.51), encoded by fig|97138.36.peg.2624.
- CTP + 1,2-didodecanoyl-sn-glycerol 3-phosphate ⇌ PPi + H+ + CDP-1,2-didodecanoylglycerol in the cytosol_0. CDP-diacylglycerol synthetase (n-C12:0) (EC 2.7.7.41), encoded by fig|97138.36.peg.2040.
- L-Lactate + Ubiquinone-8 → Pyruvate + Ubiquinol-8 in the cytosol_0. lactate oxidation (EC 1.1.2.3), encoded by fig|97138.36.peg.1822.
- Malonyl-acyl-carrierprotein- + 6-methyl-heptanoyl-ACP → CO2 + ACP + 8-methyl-3-oxo-nonanoyl-ACP in the cytosol_0. 6-methyl-heptanoyl-ACP:malonyl-[acyl-carrier-protein] C-acyltransferase (decarboxylating) (EC 2.3.1.0), encoded by fig|97138.36.peg.1814 and fig|97138.36.peg.1809.
- H2O + H+ + Biuret ⇌ CO2 + NH3 + Urea in the cytosol_0. Biuret amidohydrolase (EC 3.5.1.84), encoded by fig|97138.36.peg.580.
- H+ + dATP + GMP ⇌ GDP + dADP in the cytosol_0. guanylate kinase (GMP:dATP), encoded by fig|97138.36.peg.576.
- NAD + 5beta-Cholestane-3alpha,7alpha,26-triol ⇌ NADH + H+ + 3alpha,7alpha-Dihydroxy-5beta-cholestan-26-al in the cytosol_0. rxn03282 (EC 1.1.1.1), encoded by fig|97138.36.peg.698 or fig|97138.36.peg.1975.
- → RNA transcription in the cytosol_0. RNA transcription, encoded by fig|97138.36.peg.1366 and fig|97138.36.peg.314 and (fig|97138.36.peg.2377 or fig|97138.36.peg.2378) and fig|97138.36.peg.1913 and fig|97138.36.peg.1367 and unknown genes and fig|97138.36.peg.10 and fig|97138.36.peg.858 and unknown gene and fig|97138.36.peg.607 and fig|97138.36.peg.857.
- H+ + Palmitoyl-ACP + 1-hexadecanoyl-sn-glycerol 3-phosphate → ACP + 1,2-dihexadecanoyl-sn-glycerol 3-phosphate in the cytosol_0. 1-hexadecanoyl-sn-glycerol 3-phosphate O-acyltransferase (n-C16:0) (EC 2.3.1.51), encoded by fig|97138.36.peg.2624.
- CTP + 1,2-dihexadecanoyl-sn-glycerol 3-phosphate ⇌ PPi + H+ + CDP-1,2-dihexadecanoylglycerol in the cytosol_0. CDP-diacylglycerol synthetase (n-C16:0) (EC 2.7.7.41), encoded by fig|97138.36.peg.2040.
- H2O + 1-tetradec-7-enoyl-sn-glycerol 3-phosphate → 2 H+ + Glycerol-3-phosphate + tetradecenoate in the cytosol_0. Lysophospholipase L1 (2-acylglycerophosphotidate, n-C14:1) (periplasm) (EC 3.1.1.5), encoded by fig|97138.36.peg.1434.
- H2O + N-Methylhexanamide ⇌ Methanamine + Hexanoate in the cytosol_0. N-Methylhexanamide amidohydrolase (EC 3.5.1.39), encoded by fig|97138.36.peg.241.
- H2O + Ala-Leu → L-Alanine + L-Leucine in the cytosol_0. aminopeptidase (EC 3.4.13.18), encoded by fig|97138.36.peg.1690 or fig|97138.36.peg.2385.
- NAD + Secondary alcohol ⇌ NADH + H+ + Ketone in the cytosol_0. Secondary_alcohol:NAD+ oxidoreductase (EC 1.1.1.1), encoded by fig|97138.36.peg.698 or fig|97138.36.peg.1975.
- → Protein biosynthesis in the cytosol_0. Protein biosynthesis, encoded by fig|97138.36.peg.21 and fig|97138.36.peg.686 and fig|97138.36.peg.2641 and fig|97138.36.peg.2397 and unknown gene and fig|97138.36.peg.874 and unknown gene and fig|97138.36.peg.2382 and fig|97138.36.peg.882 and fig|97138.36.peg.1310 and fig|97138.36.peg.851 and fig|97138.36.peg.2349 and fig|97138.36.peg.2394 and fig|97138.36.peg.536 and fig|97138.36.peg.473 and fig|97138.36.peg.2581 and fig|97138.36.peg.1621 and fig|97138.36.peg.2389 and fig|97138.36.peg.2381 and fig|97138.36.peg.2392 and fig|97138.36.peg.739 and fig|97138.36.peg.2406 and fig|97138.36.peg.1722 and fig|97138.36.peg.2367 and fig|97138.36.peg.2408 and fig|97138.36.peg.740 and fig|97138.36.peg.2405 and fig|97138.36.peg.2388 and unknown gene and fig|97138.36.peg.2407 and fig|97138.36.peg.852 and unknown gene and fig|97138.36.peg.2035 and fig|97138.36.peg.1581 and fig|97138.36.peg.562 and fig|97138.36.peg.390 and fig|97138.36.peg.406 and fig|97138.36.peg.2398 and fig|97138.36.peg.2391 and fig|97138.36.peg.278 and fig|97138.36.peg.2380 and fig|97138.36.peg.2498 and fig|97138.36.peg.1082 and fig|97138.36.peg.2399 and fig|97138.36.peg.268 and fig|97138.36.peg.581 and fig|97138.36.peg.2403 and fig|97138.36.peg.1622 and fig|97138.36.peg.2400 and fig|97138.36.peg.754 and fig|97138.36.peg.1905 and fig|97138.36.peg.228 and fig|97138.36.peg.749 and fig|97138.36.peg.738 and fig|97138.36.peg.750 and fig|97138.36.peg.2402 and fig|97138.36.peg.2404 and fig|97138.36.peg.2395 and fig|97138.36.peg.106 and fig|97138.36.peg.604 and fig|97138.36.peg.2393 and fig|97138.36.peg.2376 and fig|97138.36.peg.2396 and fig|97138.36.peg.1635 and fig|97138.36.peg.9 and fig|97138.36.peg.591 and fig|97138.36.peg.2583 and fig|97138.36.peg.1423 and fig|97138.36.peg.2706 and fig|97138.36.peg.878 and fig|97138.36.peg.2379 and (fig|97138.36.peg.1644 or fig|97138.36.peg.741) and fig|97138.36.peg.207 and fig|97138.36.peg.2390 and fig|97138.36.peg.2401 and fig|97138.36.peg.2368 and fig|97138.36.peg.280.
- NAD + D-mannitol-1-phosphate ⇌ NADH + H+ + D-fructose-6-phosphate in the cytosol_0. D-Mannitol-1-phosphate:NAD+ 5-oxidoreductase (EC 1.1.1.17), encoded by fig|97138.36.peg.47 or fig|97138.36.peg.47.
- ADP + D-fructose-6-phosphate ⇌ AMP + 2 H+ + D-fructose-1,6-bisphosphate in the cytosol_0. ADP:D-fructose-6-phosphate 1-phosphotransferase (EC 2.7.1.146), encoded by fig|97138.36.peg.2450.
- ATP + D-Fructose ⇌ ADP + H+ + D-fructose-6-phosphate in the cytosol_0. ATP:D-fructose 6-phosphotransferase (EC 2.7.1.1, 2.7.1.4), encoded by fig|97138.36.peg.2605.
- D-glucose-6-phosphate ⇌ D-fructose-6-phosphate in the cytosol_0. D glucose 6 phosphate aldose ketose isomerase (EC 5.3.1.9), encoded by fig|97138.36.peg.331.
- H+ + Tetradecenoyl-ACP + 1-tetradec-7-enoyl-sn-glycerol 3-phosphate → ACP + 1,2-ditetradec-7-enoyl-sn-glycerol 3-phosphate in the cytosol_0. 1-tetradec-7-enoyl-sn-glycerol 3-phosphate O-acyltransferase (n-C14:1) (EC 2.3.1.51), encoded by fig|97138.36.peg.2624.
- CTP + 1,2-ditetradec-7-enoyl-sn-glycerol 3-phosphate ⇌ PPi + H+ + CDP-1,2-ditetradec-7-enoylglycerol in the cytosol_0. CDP-diacylglycerol synthetase (n-C14:1) (EC 2.7.7.41), encoded by fig|97138.36.peg.2040.
- Malonyl-acyl-carrierprotein- + 12-methyl-tridecanoyl-ACP → CO2 + ACP + 14-methyl-3-oxo-pentadecanoyl-ACP in the cytosol_0. 12-methyl-tridecanoyl-ACP:malonyl-[acyl-carrier-protein] C-acyltransferase (decarboxylating) (EC 2.3.1.0), encoded by fig|97138.36.peg.1809 and fig|97138.36.peg.1814.
- H2O + 2-Acyl-sn-glycero-3-phosphoglycerol tetradec-7-enoyl → H+ + Glycerophosphoglycerol + tetradecenoate in the cytosol_0. Lysophospholipase L2 (2-acylglycerophosphoglycerol, n-C14:1) (EC 3.1.1.5), encoded by fig|97138.36.peg.1434.
- H2O + H+ + Sepiapterin ⇌ NH3 + Xanthopterin-B2 in the cytosol_0. Sepiapterin aminohydrolase (EC 3.5.4.24), encoded by fig|97138.36.peg.571.
- UDP-glucosamine ⇌ UDP-galactosamine in the cytosol_0. UDPglucosamine 4-epimerase (EC 5.1.3.16), encoded by fig|97138.36.peg.2542.
- H2O + Arbutin-6P ⇌ D-glucose-6-phosphate + Quinol in the cytosol_0. Arbutin 6-phosphate glucohydrolase (EC 3.2.1.86), encoded by fig|97138.36.peg.799 or fig|97138.36.peg.931.
- D-glucose-6-phosphate + GDP-glucose ⇌ GDP + Trehalose 6-phosphate in the cytosol_0. GDPglucose:D-glucose-6-phosphate 1-alpha-D-glucosyltransferase (EC 2.4.1.36), encoded by fig|97138.36.peg.2256.
- H+ + Octadecenoyl-ACP + 1-octadec-11-enoyl-sn-glycerol 3-phosphate → ACP + 1,2-dioctadec-11-enoyl-sn-glycerol 3-phosphate in the cytosol_0. 1-octadec-7-enoyl-sn-glycerol 3-phosphate O-acyltransferase (n-C18:1) (EC 2.3.1.51), encoded by fig|97138.36.peg.2624.
- CTP + 1,2-dioctadec-11-enoyl-sn-glycerol 3-phosphate ⇌ PPi + H+ + CDP-1,2-dioctadec-11-enoylglycerol in the cytosol_0. CDP-diacylglycerol synthetase (n-C18:1) (EC 2.7.7.41), encoded by fig|97138.36.peg.2040.
- H2O + Salicin-6P → D-glucose-6-phosphate + Saligenin in the cytosol_0. 6 phospho beta glucosidase, encoded by fig|97138.36.peg.931 or fig|97138.36.peg.799.
- hexadecanoyl-acp + Malonyl-acyl-carrierprotein- → CO2 + ACP + 3-Oxooctodecanoyl-ACP in the cytosol_0. 3-Oxooctodecanoyl-ACP:malonyl-[acyl-carrier-protein] C-acyltransferase (decarboxylating) (EC 2.3.1.0), encoded by fig|97138.36.peg.1814 and fig|97138.36.peg.1809.
- H2O + 5-Hydroxyisourate → CO2 + H+ + (R)-Allantoin in the cytosol_0. rxn04132, encoded by unknown gene.
- H2O + Se-Adenosylselenohomocysteine ⇌ Adenosine + Selenohomocysteine in the cytosol_0. Se-Adenosylselenohomocysteine hydrolase (EC 3.3.1.1), encoded by fig|97138.36.peg.710.
- H2O + 2-Acyl-sn-glycero-3-phosphoethanolamine tetradec-7-enoyl → H+ + Glycerophosphoethanolamine + tetradecenoate in the cytosol_0. Lysophospholipase L2 (2-acylglycerophosphoethanolamine, n-C14:1) (EC 3.1.1.5), encoded by fig|97138.36.peg.1434.
- ATP + DKH ⇌ ADP + H+ + DKHP in the cytosol_0. ATP:5-dehydro-2-deoxy-D-gluconate 6-phosphotransferase, encoded by fig|97138.36.peg.2750 and fig|97138.36.peg.2752.
- H2O + Maleimide ⇌ H+ + Maleamate in the cytosol_0. cyclic-imide amidohydrolase (decyclicizing) (EC 3.5.2.16), encoded by fig|97138.36.peg.2012.
- ATP + Protein histidine ⇌ ADP + H+ + Protein N-pros-phosphohistidine in the cytosol_0. ATP:protein-L-histidine N(pi)-phosphotransferase (EC 2.7.13.1), encoded by fig|97138.36.peg.602.
- 2 H+ + Octadecanoyl-ACP + 1-octadecanoyl-sn-glycerol 3-phosphate → ACP + 1,2-dioctadecanoyl-sn-glycerol 3-phosphate in the cytosol_0. 1-octadecanoyl-sn-glycerol 3-phosphate O-acyltransferase (n-C18:0) (EC 2.3.1.51), encoded by fig|97138.36.peg.2624.
- H+ + Hexadecenoyl-ACP + 1-hexadec-9-enoyl-sn-glycerol 3-phosphate → ACP + 1,2-dihexadec-9-enoyl-sn-glycerol 3-phosphate in the cytosol_0. 1-hexadec-7-enoyl-sn-glycerol 3-phosphate O-acyltransferase (n-C16:1) (EC 2.3.1.51), encoded by fig|97138.36.peg.2624.
- CTP + 1,2-dihexadec-9-enoyl-sn-glycerol 3-phosphate ⇌ PPi + H+ + CDP-1,2-dihexadec-9-enoylglycerol in the cytosol_0. CDP-diacylglycerol synthetase (n-C16:1) (EC 2.7.7.41), encoded by fig|97138.36.peg.2040.
- CMP-N-acetylneuraminate + GM2 ⇌ CMP + H+ + GD2 in the cytosol_0. rxn06750 (EC 2.4.99.8), encoded by fig|97138.36.peg.2434.
- H+ + Benzylpenicilloic acid ⇌ H2O + Penicillin G in the cytosol_0. rxn11599 (EC 3.5.2.6), encoded by fig|97138.36.peg.368.
- Isopentenyldiphosphate + pendp → PPi + H+ + all-trans-Hexaprenyl diphosphate in the cytosol_0. PPTT (EC 2.5.1.-, 2.5.1.33), encoded by fig|97138.36.peg.102.
- Isopentenyldiphosphate + all-trans-Hexaprenyl diphosphate → PPi + H+ + all-trans-Heptaprenyl diphosphate in the cytosol_0. trans-hexaprenyltranstransferase (EC 2.5.1.-, 2.5.1.30), encoded by unknown gene and fig|97138.36.peg.102.
- Isopentenyldiphosphate + all-trans-Heptaprenyl diphosphate → PPi + H+ + Farnesylfarnesylgeraniol in the cytosol_0. rxn12008 (EC 2.5.1.-), encoded by unknown gene.
- Protein serine ⇌ [Protein]-D-serine in the cytosol_0. [Protein]-L-serine epimerase (EC 5.1.1.16), encoded by fig|97138.36.peg.1500.
- ATP + DPG ⇌ ADP + Phosphate + H+ + cDPG in the cytosol_0. cyclic 2,3-diphosphoglycerate synthase (EC 4.6.1.-), encoded by fig|97138.36.peg.2708.
- CMP-N-acetylneuraminate + alpha-N-Acetylneuraminyl-2,3-beta-D-galactosyl-R ⇌ CMP + H+ + alpha-N-Acetylneuraminyl-2,8-alpha-N-acetylneuraminyl-2,3-beta-D- galactosyl-R in the cytosol_0. CMP N acetylneuraminate alpha N acetylneuraminyl 2 3 beta D galactoside alpha 2 8 N acetylneuraminyltransferase (EC 2.4.99.8), encoded by fig|97138.36.peg.2434.
- H2O + H+ + L-2-Lysophosphatidylethanolamine → Glycerophosphoethanolamine + ocdca in the cytosol_0. Lysophospholipase L1 (2-acylglycerophosphoethanolamine, n-C18:0) (periplasm) (EC 3.1.1.5), encoded by fig|97138.36.peg.1434.
- H2O + S-Methyl-3-phospho-1-thio-D-glycerate ⇌ Phosphate + H+ + S-Methyl-1-thio-D-glycerate in the cytosol_0. S-Methyl-3-phospho-1-thio-D-glycerate phosphohydrolase (EC 3.1.3.14), encoded by fig|97138.36.peg.330.
- 3-Lysolecithin ⇌ 2-Lysolecithin in the cytosol_0. Lysolecithin 2,3-acylmutase (EC 5.4.1.1), encoded by fig|97138.36.peg.335 or fig|97138.36.peg.2586.
- H2O + 2-tetradec-7-enoyl-sn-glycerol 3-phosphate → 2 H+ + Glycerol-3-phosphate + tetradecenoate in the cytosol_0. Lysophospholipase L2 (2-acylglycerophosphotidate, n-C14:1) (EC 3.1.1.5), encoded by fig|97138.36.peg.1434.
- H2O + cellobiose 6-phoshate → D-Glucose + D-glucose-6-phosphate in the cytosol_0. 6 phospho beta D glucosyl 1 4 D glucose 6 phosphoglucohydrolase (EC 3.2.1.86), encoded by (fig|97138.36.peg.799 or fig|97138.36.peg.931) or (fig|97138.36.peg.931 or fig|97138.36.peg.799).
- D-Glucose ⇌ D-Fructose in the cytosol_0. D glucose aldose ketose isomerase (EC 5.3.1.5), encoded by fig|97138.36.peg.331.
- Maltose + Maltohexaose ⇌ D-Glucose + Maltoheptaose in the cytosol_0. Amylomaltase (maltohexaose) (EC 2.4.1.25), encoded by fig|97138.36.peg.1994 or fig|97138.36.peg.2565.
- AMP + Triphosphate ⇌ ADP + PPi in the cytosol_0. adenylate kinase (Inorganic triphosphate), encoded by fig|97138.36.peg.2386.
- H2O + 5-Hydroxyisourate → CO2 + H+ + Allantoin in the cytosol_0. rxn04133, encoded by unknown gene.
- Malonyl-acyl-carrierprotein- + 8-methyl-nonanoyl-ACP → CO2 + ACP + 10-methyl-3-oxo-undecanoyl-ACP in the cytosol_0. 8-methyl-nonanoyl-ACP:malonyl-[acyl-carrier-protein] C-acyltransferase (decarboxylating) (EC 2.3.1.0), encoded by fig|97138.36.peg.1814 and fig|97138.36.peg.1809.
- H2O2 + trdrd → 2 H2O + trdox in the cytosol_0. hydrogen peroxide reductase (thioredoxin) (EC 1.11.1.-), encoded by fig|97138.36.peg.1418.
- CMP-N-acetylneuraminate + GM1 ⇌ CMP + H+ + GD1b in the cytosol_0. rxn06759 (EC 2.4.99.8), encoded by fig|97138.36.peg.2434.
- Palmitoyl-CoA + 1-hexadecanoyl-sn-glycerol 3-phosphate → CoA + 1,2-dihexadecanoyl-sn-glycerol 3-phosphate in the cytosol_0. palmitoyl-1-acylglycerol-3-phosphate O-acyltransferase (EC 2.3.1.51), encoded by fig|97138.36.peg.2624.
- 2-Dehydropantoate ⇌ Formaldehyde + 3-Methyl-2-oxobutanoate in the cytosol_0. 2 dehydropantoate formaldehyde lyase 3 methyl 2 oxobutanoate forming (EC 2.1.2.11, 4.1.2.12), encoded by fig|97138.36.peg.2137.
- NAD + Formaldehyde + Mycothiol ⇌ NADH + H+ + S-Formylmycothiol in the cytosol_0. formaldehyde:NAD+ oxidoreductase (mycothiol-formylating) (EC 1.2.1.-, 1.2.1.66), encoded by fig|97138.36.peg.1666.
- Malonyl-acyl-carrierprotein- + 10-methyl-undecanoyl-ACP → CO2 + ACP + 12-methyl-3-oxo-tridecanoyl-ACP in the cytosol_0. 10-methyl-undecanoyl-ACP:malonyl-[acyl-carrier-protein] C-acyltransferase (decarboxylating) (EC 2.3.1.0), encoded by fig|97138.36.peg.1809 and fig|97138.36.peg.1814.
- NAD + 4-(Phosphonooxy)-threonine ⇌ NADH + CO2 + 3-Amino-2-oxopropyl phosphate in the cytosol_0. 4-(phosphonooxy)threonine:NAD oxidoreductase (EC 1.1.1.262), encoded by fig|97138.36.peg.1976.
- 30 UDP-N-acetyl-D-galactosamine + 30 UDP-glucose + H2O → 30 H+ + tcam + 30 UMP + 30 UDP in the cytosol_0. TECA4S, encoded by unknown gene.
- 2-Octaprenyl-6-methoxyphenol + O2 → H2O + 2-Octaprenyl-6-methoxy-1,4-benzoquinone in the cytosol_0. 2-octaprenyl-6-methoxyphenol hydroxylase, encoded by unknown gene.
- O2 + 2 2-Octaprenylphenol → 2 2-Octaprenyl-6-hydroxyphenol in the cytosol_0. 2-octaprenylphenol hydroxylase, encoded by unknown gene.
- H2O + Adenosine 3-5-bisphosphate → Phosphate + AMP in the cytosol_0. Adenosine 3 5 bisphosphate 3 phosphohydrolase (EC 3.1.3.7), encoded by unknown gene.
- 45 CDPglycerol + N-Acetyl-beta-D-mannosaminyl-1,4-N-acetyl-D- glucosaminyldiphosphoundecaprenol → 45 H+ + 45 CMP + Prenol-45n teichoic acid in the cytosol_0. CDP-glycerol:poly(glycerophosphate) glycerophosphotransferase (EC 2.7.8.12), encoded by unknown gene.
- 45 UDP-glucose + Prenol-45n teichoic acid → Prenol-45n teichoic acid-glucose substituted + 45 UDP in the cytosol_0. Poly(glycerol-phosphate) alpha-glucosyltransferase (EC 2.4.1.52), encoded by unknown gene.
- 45 ATP + 45 D-Alanine + Prenol-45n teichoic acid → 90 H+ + 45 PPi + 45 AMP + Prenol-45n teichoic acid-alanine substituted in the cytosol_0. D-alanine-poly(phosphoribitol) ligase (EC 6.1.1.13), encoded by unknown gene.
- Fumarate + 2-Demethylmenaquinol 8 → 2-Demethylmenaquinone 8 + Succinate in the cytosol_0. fumarate reductase (EC 1.3.99.1), encoded by unknown gene.
- S-Adenosyl-L-methionine + 2-Demethylmenaquinone 8 → H+ + S-Adenosyl-homocysteine + Menaquinone 8 in the cytosol_0. S-adenosylmethione:2-demethylmenaquinone methyltransferase, encoded by unknown gene.
- Menaquinone 7 + H+ + S-Adenosyl-homocysteine → S-Adenosyl-L-methionine + 2dmmq7 in the cytosol_0. S-adenosylmethione:2-demthylmenaquinone methyltransferase (menaquinone 7), encoded by unknown gene.
- H+ + PPi + CO2 + NADH + 2dmmq7 → NAD + 1-4-Dihydroxy-2-naphthoate + all-trans-Heptaprenyl diphosphate in the cytosol_0. 1 4 dihydroxy 2 naphthoate octaprenyltransferase, encoded by unknown gene.
- L-Lactate + Menaquinone 8 → Pyruvate + Menaquinol 8 in the cytosol_0. L-Lactate dehydrogenase (menaquinone) (EC 1.1.2.3), encoded by fig|97138.36.peg.1822.
- ADPglucose + glycogen(n-1) ⇌ ADP + Glycogen in the cytosol_0. glycogen synthase (ADPGlc) (EC 2.4.1.21), encoded by fig|97138.36.peg.1206.
- Phosphate + Glycogen ⇌ Glucose-1-phosphate + glycogen(n-1) in the cytosol_0. 1 4 alpha glucan branching enzyme, encoded by fig|97138.36.peg.400.